Gut microbiome atlas model msp_1327: Methane metabolism
Organism: Peptostreptococcus stomatis (metagenomic species pangenome msp_1327)
4 reactions.
The model file names no subsystems; reactions are grouped by the subsystem or pathway that their identifiers have in BiGG, VMH, KEGG or MetaCyc, so a group may be only a fragment of its pathway.

- Coenzyme F420 + H2 → Reduced coenzyme F420 in the cytosol. Hydrogen:(acceptor) oxidoreductase (EC 1.12.98.1), no gene assigned.
- ATP + D-fructose-6-phosphate → ADP + D-fructose-1,6-bisphosphate in the cytosol. ATP:D-fructose-6-phosphate 1-phosphotransferase (EC 2.7.1.11), no gene assigned.
- H2O + D-fructose-1,6-bisphosphate → Phosphate + H+ + D-fructose-6-phosphate in the cytosol. D-Fructose-1,6-bisphosphate 1-phosphohydrolase (EC 3.1.3.11), no gene assigned.
- D-fructose-1,6-bisphosphate ⇌ Glycerone-phosphate + Glyceraldehyde3-phosphate in the cytosol. D-Fructose-1,6-bisphosphate D-glyceraldehyde-3-phosphate-lyase (EC 4.1.2.13), no gene assigned.